One subsystem of Mergem of  translated to metanetx (mergem v1.1.0) (natJimenez/eukaryo_methods), a genome-scale metabolic model of an organism or community that the file does not name: 3 reactions and 4 genes.

reaction | equation | compartment | EC | gene rule | PMID
N-acetylneuraminate synthase | phosphoenolpyruvate + N-acetyl-D-mannosamine + H2O -> N-acetyl-β-neuraminate + phosphate | cytosol | - | gp_EGW__ZERO____SEVEN____NINE____TWO____NINE______FOUR____SIX______ONE__ | -
N-acylneuraminate cytidylyltransferase | N-acetyl-β-neuraminate + CTP -> CMP-N-acetyl-β-neuraminate + diphosphate | cytosol | - | gp_EGW__ZERO____NINE____THREE____FIVE____ZERO______FOUR____SIX______ONE__ or gp_EGW__ZERO____SEVEN____NINE____TWO____NINE______FOUR____SIX______ONE__ or gp_EGW__ZERO____ZERO____FIVE____SIX____FOUR______FOUR____SIX______ONE__ | -
UDP-N-acetylglucosamine 2-epimerase | UDP-N-acetyl-α-D-glucosamine + H2O -> N-acetyl-α-D-mannosamine + UDP + H+ | cytosol | - | gp_EGW__ZERO____NINE____NINE____THREE____THREE______FOUR____SIX______ONE__ | -

Subsystem: CMP-N-acetylneuraminate biosynthesis II (bacteria)